A KEGG organism pathway
Organism: Cohnella candida (Prokaryotes > Bacteria > Bacilli > Cohnella) (part 7 of 7)
The steps and any description are KEGG's general ones. This genome's genes are matched to them by orthology.

[Further reactions]
- D-Glucose 6-phosphate <=> D-Glucose. ATP + D-Glucose <=> ADP + D-Glucose 6-phosphate (R00299, EC 2.7.1.2). Catalysed by glucokinase: EAV92_06210, EAV92_10355, EAV92_20590, EAV92_23590.
- D-Glucose 6-phosphate <=> D-Fructose 6-phosphate (R00771, EC 5.3.1.9). Catalysed by glucose-6-phosphate isomerase: EAV92_14400.
- D-Ornithine <=> 5-Amino-2-oxopentanoic acid. D-Ornithine + 2-Oxo acid <=> 5-Amino-2-oxopentanoic acid + D-Amino acid (R02459, EC 2.6.1.21). Catalysed by D-alanine transaminase: dat.
- Lactosylceramide <=> Glucosylceramide. Lactosylceramide + H2O <=> Glucosylceramide + D-Galactose (R03355, EC 3.2.1.23). Catalysed by beta-galactosidase: EAV92_07050, EAV92_13745.
- Lactosylceramide sulfate <=> Gangliotriaosylceramide-II3 sulfate. Gangliotriaosylceramide-II3 sulfate + H2O <=> Lactosylceramide sulfate + N-Acetyl-D-galactosamine (R12963, EC 3.2.1.52). Catalysed by hexosaminidase: EAV92_06240.
- Cys-Gly <=> Glycine + L-Cysteine. Cys-Gly + H2O <=> L-Cysteine + Glycine (R00899, EC 3.4.11.1). Catalysed by leucyl aminopeptidase: EAV92_14155.
- R-S-Cysteinylglycine <=> S-Substituted L-cysteine. R-S-Cysteinylglycine + H2O <=> S-Substituted L-cysteine + Glycine (R04951, EC 3.4.11.1). Catalysed by leucyl aminopeptidase: EAV92_14155.
- Glutathione disulfide <=> Glutathione. Hydrogen peroxide + 2 Glutathione <=> Glutathione disulfide + 2 H2O (R00274, EC 1.11.1.9). Catalysed by glutathione peroxidase: EAV92_09555, EAV92_09565.
- L-Fucose <=> L-Fuculose (R03163, EC 5.3.1.25, 5.3.1.3). Catalysed by L-fucose/D-arabinose isomerase: EAV92_10205, EAV92_13420.
- L-Fuculose 1-phosphate <=> Glycerone phosphate. L-Fuculose 1-phosphate <=> Glycerone phosphate + (S)-Lactaldehyde (R02262, EC 4.1.2.17). Catalysed by L-fuculose-phosphate aldolase: EAV92_10200.
- L-Fucono-1,5-lactone <=> L-Fuconate. L-Fucono-1,5-lactone + H2O <=> L-Fuconate (R10689, EC 3.1.1.120). Catalysed by L-fucono-1,5-lactonase: EAV92_23415.
- Nitroalkane <=> Nitrite. Ethylnitronate + Oxygen + Reduced FMN <=> Acetaldehyde + Nitrite + FMN + H2O (R00025, EC 1.13.12.16). Catalysed by nitronate monooxygenase: EAV92_10370.
- Peptide <=> L-Proline. Peptide + H2O <=> L-Proline + Peptide (R00135, EC 3.4.11.5). Catalysed by proline iminopeptidase: EAV92_10510.
- 4-Hydroxy-2-oxoglutarate <=> Glyoxylate. 4-Hydroxy-2-oxoglutarate <=> Pyruvate + Glyoxylate (R00470, EC 4.1.3.42). Catalysed by 2-dehydro-3-deoxyphosphogluconate aldolase / (4S)-4-hydroxy-2-oxoglutarate aldolase: eda, EAV92_21610.
- L-Asparagine <=> L-Aspartate. ATP + L-Aspartate + L-Glutamine + H2O <=> AMP + Diphosphate + L-Asparagine + L-Glutamate (R00578, EC 6.3.5.4). Catalysed by asparagine synthase (glutamine-hydrolysing): asnB (EAV92_12110).
- ITP <=> IMP. ITP + H2O <=> IMP + Diphosphate (R00720, EC 3.6.1.66). Catalysed by XTP/dITP diphosphohydrolase: EAV92_12115.
- ITP <=> IDP. ATP + IDP <=> ADP + ITP (R00722, EC 2.7.4.6). Catalysed by nucleoside-diphosphate kinase: EAV92_09155.
- Ethanol <=> Acetaldehyde. Ethanol + NADP+ <=> Acetaldehyde + NADPH + H+ (R00746, EC 1.1.1.2). Catalysed by alcohol dehydrogenase (NADP+): EAV92_06030.
- Ethanol <=> Acetaldehyde. Ethanol + NAD+ <=> Acetaldehyde + NADH + H+ (R00754, EC 1.1.1.1). Catalysed by S-(hydroxymethyl)glutathione dehydrogenase / alcohol dehydrogenase: EAV92_06490; acetaldehyde dehydrogenase / alcohol dehydrogenase: EAV92_06855.
- D-Sorbitol <=> D-Fructose. D-Sorbitol + NAD+ <=> D-Fructose + NADH + H+ (R00875, EC 1.1.1.14). Catalysed by L-iditol 2-dehydrogenase: EAV92_07100.
- Dolichyl phosphate D-mannose <=> GDP-mannose + Dolichyl phosphate. GDP-mannose + Dolichyl phosphate <=> GDP + Dolichyl phosphate D-mannose (R01009, EC 2.4.1.83). Catalysed by dolichol-phosphate mannosyltransferase: EAV92_17275.
- D-Ribose <=> D-Ribose 5-phosphate. ATP + D-Ribose <=> ADP + D-Ribose 5-phosphate (R01051, EC 2.7.1.15). Catalysed by ribokinase: rbsK (EAV92_16045), rbsK (EAV92_16160), rbsK (EAV92_18960).
- ADP-ribose <=> D-Ribose 5-phosphate. ADP-ribose + H2O <=> AMP + D-Ribose 5-phosphate (R01054, EC 3.6.1.13, 3.6.1.-). Catalysed by ADP-ribose diphosphatase: EAV92_09585.
- Butanal <=> Butanoyl-CoA. Butanal + CoA + NAD+ <=> Butanoyl-CoA + NADH + H+ (R01172, EC 1.2.1.10). Catalysed by acetaldehyde dehydrogenase (acetylating): EAV92_05515; acetaldehyde dehydrogenase / alcohol dehydrogenase: EAV92_06855; acetaldehyde dehydrogenase: EAV92_02600.
- O-Acetyl-L-homoserine <=> L-Homocysteine. O-Acetyl-L-homoserine + Hydrogen sulfide <=> L-Homocysteine + Acetate (R01287, EC 2.5.1.49). Catalysed by O-acetylhomoserine (thiol)-lyase: EAV92_23875.
- 2-Oxosuccinamate <=> Oxaloacetate. 2-Oxosuccinamate + H2O <=> Oxaloacetate + Ammonia (R00348, EC 3.5.1.3). Catalysed by omega-amidase: EAV92_08840.
- Acyl-[acyl-carrier protein] <=> trans-2,3-Dehydroacyl-[acyl-carrier protein]. Acyl-[acyl-carrier protein] + NADP+ <=> trans-2,3-Dehydroacyl-[acyl-carrier protein] + NADPH + H+ (R01404, EC 1.3.1.10). Catalysed by enoyl-[acyl-carrier protein] reductase I: fabI.
- 1,4-beta-D-Xylan <=> D-Xylose. D-Xylose + 1,4-beta-D-Xylan <=> 1,4-beta-D-Xylan + H2O (R01433, EC 3.2.1.37). Catalysed by xylan 1,4-beta-xylosidase: EAV92_02520; xylan 1,4-beta-xylosidase: EAV92_23280.
- D-Xylose <=> D-Xylulose (R01432, EC 5.3.1.5). Catalysed by xylose isomerase: xylA.
- D-Xylose <=> Xylitol. Xylitol + Oxygen <=> D-Xylose + Hydrogen peroxide (R07152, EC 1.1.3.41). Catalysed by alditol oxidase: EAV92_20955.
- Cob(I)alamin <=> Cobamide coenzyme. ATP + Cob(I)alamin <=> Triphosphate + Cobamide coenzyme (R01492, EC 2.5.1.17). Catalysed by cob(I)alamin adenosyltransferase: EAV92_13985.
- Deoxycytidine <=> dCMP. dCMP + H2O <=> Deoxycytidine + Orthophosphate (R01664, EC 3.1.3.89). Catalysed by 5'-deoxynucleotidase: EAV92_02090.
- Butanoic acid <=> Butanoyl-CoA. Butanoyl-CoA + Acetate <=> Butanoic acid + Acetyl-CoA (R01179, EC 2.8.3.8). Catalysed by acetate CoA/acetoacetate CoA-transferase alpha subunit: EAV92_13075; acetate CoA/acetoacetate CoA-transferase beta subunit: EAV92_13070.
- (R)-S-Lactoylglutathione <=> (R)-Lactate. (R)-S-Lactoylglutathione + H2O <=> Glutathione + (R)-Lactate (R01736, EC 3.1.2.6). Catalysed by hydroxyacylglutathione hydrolase: EAV92_00800.
- 2-Keto-D-gluconic acid <=> D-Gluconic acid. D-Gluconic acid + FAD <=> 2-Keto-D-gluconic acid + FADH2 (R01741, EC 1.1.99.3). Catalysed by gluconate 2-dehydrogenase alpha chain: EAV92_15635; gluconate 2-dehydrogenase gamma chain: EAV92_15640.
- O-Acetyl-L-homoserine <=> L-Homoserine. Acetyl-CoA + L-Homoserine <=> CoA + O-Acetyl-L-homoserine (R01776, EC 2.3.1.31). Catalysed by homoserine O-succinyltransferase/O-acetyltransferase: metA.
- O-Acetyl-L-homoserine <=> L-Homocysteine. O-Acetyl-L-homoserine + Thiosulfate + Thioredoxin + H+ <=> L-Homocysteine + Sulfite + Thioredoxin disulfide + Acetate (R02026). Catalysed by cystathionine gamma-synthase: EAV92_13925; O-acetylhomoserine (thiol)-lyase: EAV92_23875.
- D-Mannitol 1-phosphate <=> D-Fructose 6-phosphate. D-Mannitol 1-phosphate + NAD+ <=> D-Fructose 6-phosphate + NADH + H+ (R00758, EC 1.1.1.17). Catalysed by mannitol-1-phosphate 5-dehydrogenase: EAV92_13455.
- (S)-Lactaldehyde <=> Methylglyoxal. (S)-Lactaldehyde + NADP+ <=> Methylglyoxal + NADPH + H+ (R02260, EC 1.1.1.283). Catalysed by methylglyoxal/glyoxal reductase: EAV92_17795, EAV92_18435, EAV92_23360.
- Nicotinamide-beta-riboside <=> Nicotinamide. Nicotinamide-beta-riboside + Orthophosphate <=> Nicotinamide + alpha-D-Ribose 1-phosphate (R02294, EC 2.4.2.1). Catalysed by purine-nucleoside phosphorylase: EAV92_09530, EAV92_11565.
- Nicotinamide D-ribonucleotide <=> NAD+. ATP + Nicotinamide D-ribonucleotide <=> Diphosphate + NAD+ (R00137, EC 2.7.7.18). Catalysed by nicotinate-nucleotide adenylyltransferase: nadD.
- L-Rhamnose <=> L-Rhamnulose (R02437, EC 5.3.1.14). Catalysed by L-rhamnose isomerase: rhaA (EAV92_10610).
- L-Rhamnulose <=> L-Rhamnulose 1-phosphate. ATP + L-Rhamnulose <=> ADP + L-Rhamnulose 1-phosphate (R03014, EC 2.7.1.5). Catalysed by rhamnulokinase: EAV92_10195, EAV92_10605.
- L-Rhamnonate <=> 2-Dehydro-3-deoxy-L-rhamnonate. L-Rhamnonate <=> 2-Dehydro-3-deoxy-L-rhamnonate + H2O (R03774, EC 4.2.1.90). Catalysed by L-rhamnonate dehydratase: EAV92_07090.
- Deoxycytidine <=> Deoxyuridine. Deoxycytidine + H2O <=> Deoxyuridine + Ammonia (R02485, EC 3.5.4.5). Catalysed by cytidine deaminase: cdd.
- Deoxyuridine <=> dUMP. ATP + Deoxyuridine <=> ADP + dUMP (R02099, EC 2.7.1.21). Catalysed by thymidine kinase: EAV92_10285.
- Deoxyuridine <=> dUMP. dUMP + H2O <=> Deoxyuridine + Orthophosphate (R02102, EC 3.1.3.89). Catalysed by 5'-deoxynucleotidase: EAV92_02090.
- Deoxyuridine <=> Uracil. Deoxyuridine + Orthophosphate <=> Uracil + 2-Deoxy-D-ribose 1-phosphate (R02484, EC 2.4.2.2, 2.4.2.1). Catalysed by pyrimidine-nucleoside phosphorylase: EAV92_11570; purine-nucleoside phosphorylase: EAV92_09530, EAV92_11565.
- (R)-S-Lactoylglutathione <=> Methylglyoxal. (R)-S-Lactoylglutathione <=> Glutathione + Methylglyoxal (R02530, EC 4.4.1.5). Catalysed by lactoylglutathione lyase: EAV92_14300, EAV92_20830.
- Mannitol <=> D-Mannitol 1-phosphate. Protein N(pi)-phospho-L-histidine + Mannitol <=> Protein histidine + D-Mannitol 1-phosphate (R02704, EC 2.7.1.197). Catalysed by mannitol PTS system EIIA component: EAV92_13460; mannitol PTS system EIICBA or EIICB component: EAV92_13470.
- beta-D-Fructose 6-phosphate <=> alpha-D-Glucose 6-phosphate. alpha-D-Glucose 6-phosphate <=> beta-D-Fructose 6-phosphate (R02740, EC 5.3.1.9). Catalysed by glucose-6-phosphate isomerase: EAV92_14400.
- 2-Deoxy-D-ribose 1-phosphate <=> 2-Deoxy-D-ribose 5-phosphate (R02749, EC 5.4.2.7). Catalysed by phosphopentomutase: EAV92_09535.
- 2-Deoxy-D-ribose 5-phosphate <=> D-Glyceraldehyde 3-phosphate. 2-Deoxy-D-ribose 5-phosphate <=> D-Glyceraldehyde 3-phosphate + Acetaldehyde (R01066, EC 4.1.2.4). Catalysed by deoxyribose-phosphate aldolase: deoC (EAV92_03610), deoC (EAV92_11575).
- 2-Deoxy-D-ribose 5-phosphate <=> Deoxyribose. 2-Deoxy-D-ribose 5-phosphate + ADP <=> Deoxyribose + ATP (R02750, EC 2.7.1.15). Catalysed by ribokinase: rbsK.
- 3-Oxoacyl-[acyl-carrier protein] <=> (3R)-3-Hydroxyacyl-[acyl-carrier protein]. (3R)-3-Hydroxyacyl-[acyl-carrier protein] + NADP+ <=> 3-Oxoacyl-[acyl-carrier protein] + NADPH + H+ (R02767, EC 1.1.1.100). Catalysed by 3-oxoacyl-[acyl-carrier protein] reductase: EAV92_01430, fabG, EAV92_05345, EAV92_05825, EAV92_12710, EAV92_14985, EAV92_18340.
- (3R)-3-Hydroxyacyl-[acyl-carrier protein] <=> trans-2,3-Dehydroacyl-[acyl-carrier protein]. (3R)-3-Hydroxyacyl-[acyl-carrier protein] <=> trans-2,3-Dehydroacyl-[acyl-carrier protein] + H2O (R10208, EC 4.2.1.59). Catalysed by 3-hydroxyacyl-[acyl-carrier-protein] dehydratase: fabZ.
- UDP-N-acetylmuramoyl-L-alanine <=> UDP-N-acetylmuramoyl-L-alanyl-D-glutamate. ATP + UDP-N-acetylmuramoyl-L-alanine + D-Glutamate <=> ADP + Orthophosphate + UDP-N-acetylmuramoyl-L-alanyl-D-glutamate (R02783, EC 6.3.2.9). Catalysed by UDP-N-acetylmuramoylalanine--D-glutamate ligase: EAV92_03975.
- UDP-N-acetylmuramoyl-L-alanyl-gamma-D-glutamyl-L-lysine <=> UDPMurNAc(oyl-L-Ala-D-gamma-Glu-L-Lys-D-Ala-D-Ala). ATP + UDP-N-acetylmuramoyl-L-alanyl-gamma-D-glutamyl-L-lysine + D-Alanyl-D-alanine <=> ADP + Orthophosphate + UDPMurNAc(oyl-L-Ala-D-gamma-Glu-L-Lys-D-Ala-D-Ala) (R04573, EC 6.3.2.10). Catalysed by UDP-N-acetylmuramoyl-tripeptide--D-alanyl-D-alanine ligase: EAV92_03965.
- UDPMurNAc(oyl-L-Ala-D-gamma-Glu-L-Lys-D-Ala-D-Ala) <=> MurAc(oyl-L-Ala-D-gamma-Glu-L-Lys-D-Ala-D-Ala)-diphospho-undecaprenol. UDPMurNAc(oyl-L-Ala-D-gamma-Glu-L-Lys-D-Ala-D-Ala) + di-trans,poly-cis-Undecaprenyl phosphate <=> UMP + MurAc(oyl-L-Ala-D-gamma-Glu-L-Lys-D-Ala-D-Ala)-diphospho-undecaprenol (R05629, EC 2.7.8.13). Catalysed by phospho-N-acetylmuramoyl-pentapeptide-transferase: EAV92_03970.
- MurAc(oyl-L-Ala-D-gamma-Glu-L-Lys-D-Ala-D-Ala)-diphospho-undecaprenol <=> Undecaprenyl-diphospho-N-acetylmuramoyl-(N-acetylglucosamine)-L-alanyl-gamma-D-glutamyl-L-lysyl-D-alanyl-D-alanine. MurAc(oyl-L-Ala-D-gamma-Glu-L-Lys-D-Ala-D-Ala)-diphospho-undecaprenol + UDP-N-acetyl-alpha-D-glucosamine <=> Undecaprenyl-diphospho-N-acetylmuramoyl-(N-acetylglucosamine)-L-alanyl-gamma-D-glutamyl-L-lysyl-D-alanyl-D-alanine + UDP (R05662, EC 2.4.1.227). Catalysed by UDP-N-acetylglucosamine--N-acetylmuramyl-(pentapeptide) pyrophosphoryl-undecaprenol N-acetylglucosamine transferase: murG.
- XTP <=> Xanthosine 5'-phosphate. XTP + H2O <=> Xanthosine 5'-phosphate + Diphosphate (R02720, EC 3.6.1.66). Catalysed by XTP/dITP diphosphohydrolase: EAV92_12115.
- Pantetheine <=> Pantetheine 4'-phosphate. ATP + Pantetheine <=> ADP + Pantetheine 4'-phosphate (R02971, EC 2.7.1.33). Catalysed by type III pantothenate kinase: EAV92_19915.
- UDP-N-acetylmuramoyl-L-alanine <=> UDP-N-acetylmuramate. ATP + UDP-N-acetylmuramate + L-Alanine <=> ADP + Orthophosphate + UDP-N-acetylmuramoyl-L-alanine (R03193, EC 6.3.2.8). Catalysed by UDP-N-acetylmuramate--alanine ligase: EAV92_11940.
- O-Acetyl-L-homoserine <=> L-Cystathionine. O-Acetyl-L-homoserine + L-Cysteine <=> L-Cystathionine + Acetate (R03217, EC 2.5.1.48). Catalysed by cystathionine gamma-synthase: EAV92_13925.
- 2-Carboxy-2,5-dihydro-5-oxofuran-2-acetate <=> 2-Oxo-2,3-dihydrofuran-5-acetate. 2-Carboxy-2,5-dihydro-5-oxofuran-2-acetate <=> 2-Oxo-2,3-dihydrofuran-5-acetate + CO2 (R03470, EC 4.1.1.44). Catalysed by 4-carboxymuconolactone decarboxylase: EAV92_10970, EAV92_12980.
- 2',3'-Cyclic AMP <=> 3'-AMP. 2',3'-Cyclic AMP + H2O <=> 3'-AMP (R03537, EC 3.1.4.16). Catalysed by 2',3'-cyclic-nucleotide 2'-phosphodiesterase / 3'-nucleotidase: EAV92_21665; 2',3'-cyclic-nucleotide 2'-phosphodiesterase: EAV92_05400.
- 3'-AMP <=> Adenosine. 3'-AMP + H2O <=> Adenosine + Orthophosphate (R01562, EC 3.1.3.6). Catalysed by 2',3'-cyclic-nucleotide 2'-phosphodiesterase / 3'-nucleotidase: EAV92_21665.
- 2',3'-Cyclic UMP <=> 3'-UMP. 2',3'-Cyclic UMP + H2O <=> 3'-UMP (R03538, EC 3.1.4.16). Catalysed by 2',3'-cyclic-nucleotide 2'-phosphodiesterase / 3'-nucleotidase: EAV92_21665; 2',3'-cyclic-nucleotide 2'-phosphodiesterase: EAV92_05400.
- 3'-UMP <=> Uridine. 3'-UMP + H2O <=> Uridine + Orthophosphate (R01877, EC 3.1.3.6). Catalysed by 2',3'-cyclic-nucleotide 2'-phosphodiesterase / 3'-nucleotidase: EAV92_21665.
- Carbamate <=> Carbamoyl phosphate. ATP + Carbamate <=> ADP + Carbamoyl phosphate (R01395, EC 6.3.5.5). Catalysed by carbamoyl-phosphate synthase large subunit: EAV92_04110; carbamoyl-phosphate synthase small subunit: EAV92_04105.
- D-Allose 6-phosphate <=> D-Allulose 6-phosphate (R09030, EC 5.3.1.6). Catalysed by ribose 5-phosphate isomerase B: rpiB.
- L-Selenocysteine <=> L-Alanine + Hydrogen selenide. L-Selenocysteine + Reduced acceptor <=> Hydrogen selenide + L-Alanine + Acceptor (R03599, EC 4.4.1.16). Catalysed by cysteine desulfurase / selenocysteine lyase: EAV92_12275.
- Hydrogen selenide <=> Selenophosphoric acid. ATP + Hydrogen selenide + H2O <=> AMP + Selenophosphoric acid + Orthophosphate (R03595, EC 2.7.9.3). Catalysed by selenide, water dikinase: selD (EAV92_06540).
- Glutaminyl-tRNA <=> L-Glutamine. ATP + L-Glutamine + tRNA(Gln) <=> AMP + Diphosphate + Glutaminyl-tRNA (R03652, EC 6.1.1.18). Catalysed by glutaminyl-tRNA synthetase: EAV92_04140.
- Phylloquinone <=> Phylloquinol. Phylloquinone + NADH + H+ <=> Phylloquinol + NAD+ (R03816, EC 1.6.5.2). Catalysed by NAD(P)H dehydrogenase (quinone): EAV92_18655; NAD(P)H dehydrogenase (quinone): wrbA, EAV92_21005; NAD(P)H dehydrogenase (quinone): EAV92_18385.
- Glutaminyl-tRNA <=> L-Glutamyl-tRNA(Gln). Glutaminyl-tRNA + L-Glutamate + Orthophosphate + ADP <=> L-Glutamyl-tRNA(Gln) + L-Glutamine + ATP + H2O (R03905, EC 6.3.5.7). Catalysed by aspartyl-tRNA(Asn)/glutamyl-tRNA(Gln) amidotransferase subunit A: gatA (EAV92_00895); aspartyl-tRNA(Asn)/glutamyl-tRNA(Gln) amidotransferase subunit B: gatB (EAV92_00900); aspartyl-tRNA(Asn)/glutamyl-tRNA(Gln) amidotransferase subunit C: gatC (EAV92_00890).
- L-Glutamyl-tRNA(Gln) <=> L-Glutamate. ATP + L-Glutamate + tRNA(Gln) <=> AMP + Diphosphate + L-Glutamyl-tRNA(Gln) (R03651, EC 6.1.1.24). Catalysed by nondiscriminating glutamyl-tRNA synthetase: EAV92_16765.
- 2',3'-Cyclic CMP <=> 3'-CMP. 2',3'-Cyclic CMP + H2O <=> 3'-CMP (R03929, EC 3.1.4.16). Catalysed by 2',3'-cyclic-nucleotide 2'-phosphodiesterase / 3'-nucleotidase: EAV92_21665; 2',3'-cyclic-nucleotide 2'-phosphodiesterase: EAV92_05400.
- 3'-CMP <=> Cytidine. 3'-CMP + H2O <=> Cytidine + Orthophosphate (R02370, EC 3.1.3.6). Catalysed by 2',3'-cyclic-nucleotide 2'-phosphodiesterase / 3'-nucleotidase: EAV92_21665.
- Globoside <=> alpha-D-Galactosyl-(1->4)-beta-D-galactosyl-(1->4)-beta-D-glucosyl-(1<->1)-ceramide. alpha-D-Galactosyl-(1->4)-beta-D-galactosyl-(1->4)-beta-D-glucosyl-(1<->1)-ceramide + N-Acetyl-D-galactosamine <=> Globoside + H2O (R04184, EC 3.2.1.52). Catalysed by hexosaminidase: EAV92_06240.
- alpha-D-Galactosyl-(1->4)-beta-D-galactosyl-(1->4)-beta-D-glucosyl-(1<->1)-ceramide <=> Lactosylceramide. alpha-D-Galactosyl-(1->4)-beta-D-galactosyl-(1->4)-beta-D-glucosyl-(1<->1)-ceramide + H2O <=> D-Galactose + Lactosylceramide (R03618, EC 3.2.1.22). Catalysed by alpha-galactosidase: EAV92_10035; alpha-galactosidase: EAV92_00020, EAV92_00050, EAV92_00055, EAV92_07085, EAV92_13265, EAV92_15675.
- 4-Carboxy-4-hydroxy-2-oxoadipate <=> (1E)-4-Oxobut-1-ene-1,2,4-tricarboxylate. 4-Carboxy-4-hydroxy-2-oxoadipate <=> (1E)-4-Oxobut-1-ene-1,2,4-tricarboxylate + H2O (R04478, EC 4.2.1.83). Catalysed by 4-oxalomesaconate hydratase: EAV92_08655.
- N-Acetyl-D-galactosaminyl-(N-acetylneuraminyl)-D-galactosyl-D-glucosylceramide <=> GM3. N-Acetyl-D-galactosaminyl-(N-acetylneuraminyl)-D-galactosyl-D-glucosylceramide + H2O <=> GM3 + N-Acetyl-D-galactosamine (R04586, EC 3.2.1.52). Catalysed by hexosaminidase: EAV92_06240.
- L-Selenocysteine <=> L-Selenocystathionine. O-Phosphorylhomoserine + L-Selenocysteine <=> L-Selenocystathionine + Orthophosphate (R04944, EC 2.5.1.48). Catalysed by cystathionine gamma-synthase: EAV92_13925.
- L-Selenocystathionine <=> Selenohomocysteine. L-Selenocystathionine + H2O <=> Selenohomocysteine + Ammonia + Pyruvate (R04941, EC 4.4.1.13). Catalysed by cysteine-S-conjugate beta-lyase: EAV92_13920.
- Selenohomocysteine <=> L-Selenomethionine. Selenohomocysteine + 5-Methyltetrahydropteroyltri-L-glutamate <=> L-Selenomethionine + Tetrahydropteroyltri-L-glutamate (R09365, EC 2.1.1.13, 2.1.1.14). Catalysed by 5-methyltetrahydrofolate--homocysteine methyltransferase: metH; 5-methyltetrahydropteroyltriglutamate--homocysteine methyltransferase: EAV92_18745; methionine synthase / methylenetetrahydrofolate reductase (NADH): EAV92_04550.
- L-Selenomethionine <=> Selenomethionyl-tRNA(Met). ATP + L-Selenomethionine + tRNA(Met) <=> AMP + Diphosphate + Selenomethionyl-tRNA(Met) (R04773, EC 6.1.1.10). Catalysed by methionyl-tRNA synthetase: metG (EAV92_09930).
- L-Selenocysteine <=> L-Selenocystathionine. O-Succinyl-L-homoserine + L-Selenocysteine <=> L-Selenocystathionine + Succinate (R04946, EC 2.5.1.48). Catalysed by cystathionine gamma-synthase: EAV92_13925.
- GA2 <=> Lactosylceramide. GA2 + H2O <=> Lactosylceramide + N-Acetyl-D-galactosamine (R03492, EC 3.2.1.52). Catalysed by hexosaminidase: EAV92_06240.
- 2',3'-Cyclic GMP <=> Guanosine 3'-phosphate. 2',3'-Cyclic GMP + H2O <=> Guanosine 3'-phosphate (R05135, EC 3.1.4.16). Catalysed by 2',3'-cyclic-nucleotide 2'-phosphodiesterase / 3'-nucleotidase: EAV92_21665; 2',3'-cyclic-nucleotide 2'-phosphodiesterase: EAV92_05400.
- Guanosine 3'-phosphate <=> Guanosine. Guanosine 3'-phosphate + H2O <=> Guanosine + Orthophosphate (R02148, EC 3.1.3.6). Catalysed by 2',3'-cyclic-nucleotide 2'-phosphodiesterase / 3'-nucleotidase: EAV92_21665.
- Ethanol <=> Acetaldehyde. Ethanol + 2 Ferricytochrome c <=> 2 Ferrocytochrome c + Acetaldehyde + 2 H+ (R05198, EC 1.1.2.8). Catalysed by alcohol dehydrogenase (cytochrome c): EAV92_02160.
- trans-3-Chloroallyl aldehyde <=> trans-3-Chloro-2-propene-1-ol. trans-3-Chloro-2-propene-1-ol + NAD+ <=> trans-3-Chloroallyl aldehyde + NADH + H+ (R05233, EC 1.1.1.1). Catalysed by S-(hydroxymethyl)glutathione dehydrogenase / alcohol dehydrogenase: EAV92_06490; acetaldehyde dehydrogenase / alcohol dehydrogenase: EAV92_06855.
- cis-3-Chloroallyl aldehyde <=> cis-3-Chloro-2-propene-1-ol. cis-3-Chloro-2-propene-1-ol + NAD+ <=> cis-3-Chloroallyl aldehyde + NADH + H+ (R05234, EC 1.1.1.1). Catalysed by S-(hydroxymethyl)glutathione dehydrogenase / alcohol dehydrogenase: EAV92_06490; acetaldehyde dehydrogenase / alcohol dehydrogenase: EAV92_06855.
- Chloroacetaldehyde <=> 2-Chloroethanol. 2-Chloroethanol + 2 Ferricytochrome c <=> Chloroacetaldehyde + 2 Ferrocytochrome c + 2 H+ (R05285, EC 1.1.2.8). Catalysed by alcohol dehydrogenase (cytochrome c): EAV92_02160.
- (R)-Lipoate <=> Lipoyl-AMP. ATP + (R)-Lipoate <=> Diphosphate + Lipoyl-AMP (R07770, EC 6.3.1.20). Catalysed by lipoate---protein ligase: EAV92_10185.
- scyllo-Inositol <=> 2,4,6/3,5-Pentahydroxycyclohexanone. scyllo-Inositol + NADP+ <=> 2,4,6/3,5-Pentahydroxycyclohexanone + NADPH + H+ (R09954, EC 1.1.1.-). Catalysed by scyllo-inositol 2-dehydrogenase (NADP+): EAV92_00230.
- Linamarin <=> Acetone cyanohydrin. Linamarin + H2O <=> Acetone cyanohydrin + beta-D-Glucose (R10040, EC 3.2.1.21). Catalysed by beta-glucosidase: EAV92_11050, EAV92_11080, EAV92_13095, EAV92_14670, EAV92_14680, bglX; beta-glucosidase: EAV92_02510, EAV92_02515, EAV92_14335, EAV92_21550.
- (S)-2-Aminobutanoate <=> 2-Oxobutanoate. (S)-2-Aminobutanoate + 2-Oxoglutarate <=> 2-Oxobutanoate + L-Glutamate (R10991, EC 2.6.1.42). Catalysed by branched-chain amino acid aminotransferase: ilvE.
- (R)-Lipoate <=> Enzyme N6-(lipoyl)lysine. ATP + (R)-Lipoate + [Lipoyl-carrier protein]-L-lysine <=> Protein N6-(lipoyl)lysine + AMP + Diphosphate (R11143, EC 6.3.1.20). Catalysed by lipoate---protein ligase: EAV92_10185.
- Dextran <=> Isomaltose (R11309, EC 3.2.1.11). Catalysed by dextranase: EAV92_21145.
- Isomaltose <=> D-Glucose. Isomaltose + H2O <=> alpha-D-Glucose + D-Glucose (R01718, EC 3.2.1.10). Catalysed by oligo-1,6-glucosidase: EAV92_21150, EAV92_21870.
- Oxamate <=> Oxalate. Oxamate + H2O <=> Oxalate + Ammonia (R11617, EC 3.5.1.126). Catalysed by oxamate amidohydrolase: ggt (EAV92_12860).
- Acyl-[acyl-carrier protein] <=> Acyl phosphate. Acyl-[acyl-carrier protein] + Orthophosphate <=> Acyl phosphate + Acyl-carrier protein (R12240, EC 2.3.1.274). Catalysed by phosphate acyltransferase: plsX (EAV92_04805).
- (R)-Lipoate <=> Lipoylprotein. ATP + (R)-Lipoate + Glycine cleavage system H <=> Lipoylprotein + AMP + Diphosphate (R12433, EC 6.3.1.20). Catalysed by lipoate---protein ligase: EAV92_10185.
- Dihydrolipoate <=> Dihydrolipoyl-AMP. ATP + Dihydrolipoate <=> Dihydrolipoyl-AMP + Diphosphate (R12434). Catalysed by lipoate---protein ligase: EAV92_10185.
- Daidzin <=> Daidzein. Daidzin + H2O <=> Daidzein + beta-D-Glucose (R13051, EC 3.2.1.21). Catalysed by beta-glucosidase: EAV92_11050, EAV92_11080, EAV92_13095, EAV92_14670, EAV92_14680, bglX; beta-glucosidase: EAV92_02510, EAV92_02515, EAV92_14335, EAV92_21550.
- Acyl-[acyl-carrier protein] + Malonyl-[acyl-carrier protein] <=> 3-Oxoacyl-[acyl-carrier protein] + CO2 + Acyl-carrier protein (R02768, EC 2.3.1.179). Catalysed by 3-oxoacyl-[acyl-carrier-protein] synthase II: fabF.

[Other genes on the map]
- atpB (EAV92_17625): ATP synthase F0 subunit A [K02108]
- atpF (EAV92_17615): ATP synthase F0 subunit B [K02109]
- EAV92_17620: F0F1 ATP synthase subunit C [K02110]
- EAV92_17605: F0F1 ATP synthase subunit alpha [K02111; EC 7.1.2.2, 7.2.2.1]
- atpD (EAV92_17595): F0F1 ATP synthase subunit beta [K02112; EC 7.1.2.2, 7.2.2.1]
- EAV92_17610: F0F1 ATP synthase subunit delta [K02113]
- EAV92_17590: F0F1 ATP synthase subunit epsilon [K02114]
- EAV92_17600: F0F1 ATP synthase subunit gamma [K02115]
- EAV92_07990: b(o/a)3-type cytochrome-c oxidase subunit 1 [K02274; EC 7.1.1.9]
- ctaD (EAV92_22605): cytochrome c oxidase subunit I [K02274; EC 7.1.1.9]
- EAV92_03005: cytochrome C oxidase subunit II [K02275; EC 7.1.1.9]
- EAV92_05205: hypothetical protein [K02275; EC 7.1.1.9]
- EAV92_07995: cytochrome C oxidase subunit II [K02275; EC 7.1.1.9]
- EAV92_08005: cytochrome C oxidase subunit II [K02275; EC 7.1.1.9]
- coxB (EAV92_22600): cytochrome c oxidase subunit II [K02275; EC 7.1.1.9]
- EAV92_22610: cytochrome (ubi)quinol oxidase subunit III [K02276; EC 7.1.1.9]
- EAV92_22615: cytochrome C oxidase subunit IV [K02277; EC 7.1.1.9]
- cyoC (EAV92_17820): cytochrome o ubiquinol oxidase subunit III [K02299]
- cyoD (EAV92_17815): cytochrome o ubiquinol oxidase subunit IV [K02300]
- EAV92_10190: fucose isomerase [K02431; EC 5.1.3.29]
- EAV92_13350: fucose isomerase [K02431; EC 5.1.3.29]
- nagB (EAV92_00480): glucosamine-6-phosphate deaminase [K02564; EC 3.5.99.6]
- EAV92_04375: carboxypeptidase [K03693]
- EAV92_01490: NAD(P)/FAD-dependent oxidoreductase [K03885; EC 1.6.5.9]
- EAV92_09060: ubiquinol-cytochrome c reductase iron-sulfur subunit [K03886; EC 7.1.1.8]
- EAV92_09055: cytochrome b6 [K03887; EC 7.1.1.8]
- EAV92_09050: menaquinol-cytochrome C reductase [K03888; EC 7.1.1.8]
- EAV92_01385: penicillin-binding protein 2 [K05515; EC 3.4.16.4]
- EAV92_09430: D-alanyl-D-alanine carboxypeptidase [K07258; EC 3.4.16.4]
- EAV92_09520: D-alanyl-D-alanine carboxypeptidase [K07258; EC 3.4.16.4]
- EAV92_09670: D-alanyl-D-alanine carboxypeptidase [K07258; EC 3.4.16.4]
- EAV92_20015: D-alanyl-D-alanine carboxypeptidase [K07258; EC 3.4.16.4]
- EAV92_01685: D-alanyl-D-alanine carboxypeptidase family protein [K07260; EC 3.4.17.14]
- EAV92_03955: stage V sporulation protein D [K08384]
- EAV92_03950: PASTA domain-containing protein [K08724]
- EAV92_06685: PBP1A family penicillin-binding protein [K12555; EC 2.4.99.28, 3.4.16.4]
- EAV92_08535: PBP1A family penicillin-binding protein [K12555; EC 2.4.99.28, 3.4.16.4]
- EAV92_06330: acid phosphatase [K21302; EC 3.1.3.64]
- EAV92_20270: penicillin-binding protein [K21464; EC 2.4.99.28, 3.4.16.4]

The pathway described above: Metabolic pathways - Cohnella candida
KEGG pathway coh01100

[Modules complete in this genome]
- Lysine biosynthesis, DAP dehydrogenase pathway, aspartate => lysine (M00526)
- Lysine biosynthesis, DAP aminotransferase pathway, aspartate => lysine (M00527)
- Valine/isoleucine biosynthesis, pyruvate => valine / 2-oxobutanoate => isoleucine (M00019)
- Serine biosynthesis, glycerate-3P => serine (M00020)
- Cysteine biosynthesis, serine => cysteine (M00021)
- Shikimate pathway, phosphoenolpyruvate + erythrose-4P => chorismate (M00022)
- Riboflavin biosynthesis, plants and bacteria, GTP => riboflavin/FMN/FAD (M00125)
- C10-C20 isoprenoid biosynthesis, bacteria (M00364)
- Histidine biosynthesis, PRPP => histidine (M00026)
- Ornithine biosynthesis, glutamate => ornithine (M00028)
- De novo purine biosynthesis, PRPP + glutamine => IMP (M00048)
- Adenine ribonucleotide biosynthesis, IMP => ADP,ATP (M00049)
- Guanine ribonucleotide biosynthesis, IMP => GDP,GTP (M00050)
- Pyrimidine ribonucleotide biosynthesis, UMP => UDP/UTP,CDP/CTP (M00052)
- Deoxyribonucleotide biosynthesis, ADP/GDP/CDP/UDP => dATP/dGTP/dCTP/dUTP (M00053)
- Methionine salvage pathway (M00034)
- beta-Oxidation, acyl-CoA synthesis (M00086)
- Citrate cycle, first carbon oxidation, oxaloacetate => 2-oxoglutarate (M00010)
- Citrate cycle, second carbon oxidation, 2-oxoglutarate => oxaloacetate (M00011)
- Glycolysis, core module involving three-carbon compounds (M00002)
- Pentose phosphate pathway (Pentose phosphate cycle) (M00004)
- PRPP biosynthesis, ribose-5P => PRPP (M00005)
- Pentose phosphate pathway, oxidative phase, glucose-6P => ribulose-5P (M00006)
- Glycolysis (Embden-Meyerhof pathway), glucose => pyruvate (M00001)
- NAD biosynthesis, aspartate => quinolinate => NAD (M00115)
- Pantothenate biosynthesis, valine/L-aspartate => pantothenate (M00119)
- Pentose phosphate pathway, non-oxidative phase, fructose-6P => ribose-5P (M00007)
- Citrate cycle (TCA cycle, Krebs cycle) (M00009)
- Proline biosynthesis, glutamate => proline (M00015)
- Methionine biosynthesis, aspartate => homoserine => methionine (M00017)
- Threonine biosynthesis, aspartate => homoserine => threonine (M00018)
- Coenzyme A biosynthesis, pantothenate => CoA (M00120)
- C5 isoprenoid biosynthesis, non-mevalonate pathway (M00096)
- Assimilatory sulfate reduction, sulfate => H2S (M00176)
- Cytochrome bc1 complex respiratory unit (M00151)
- Cytochrome c oxidase, prokaryotes (M00155)
- UDP-Glc biosynthesis, Glc => UDP-Glc (M00549)
- Assimilatory nitrate reduction, nitrate => ammonia (M00531)
- UDP-Gal biosynthesis, Gal => UDP-Gal (M00554)
- Isoleucine biosynthesis, threonine => 2-oxobutanoate => isoleucine (M00570)
- F-type ATPase, prokaryotes and chloroplasts (M00157)
- Phosphate acetyltransferase-acetate kinase pathway, acetyl-CoA => acetate (M00579)
- Leucine biosynthesis, 2-oxoisovalerate => 2-oxoisocaproate (M00432)
- Fatty acid biosynthesis, initiation (M00082)
- Fatty acid biosynthesis, elongation (M00083)
- CAM (Crassulacean acid metabolism), dark (M00168)
- Pyruvate oxidation, pyruvate => acetyl-CoA (M00307)
- Phosphatidylethanolamine (PE) biosynthesis, PA => PS => PE (M00093)
- Arginine biosynthesis, ornithine => arginine (M00844)
- dTDP-L-Rha biosynthesis, Glc-1P => dTDP-L-Rha (M00793)
- Glycogen biosynthesis, glucose-1P => glycogen/starch (M00854)
- Lipoic acid biosynthesis, plants and bacteria, octanoyl-ACP => dihydrolipoyl-E2/H (M00881)
- Molybdenum cofactor biosynthesis, GTP => molybdenum cofactor (M00880)
- Pyrimidine deoxyribonucleotide biosynthesis, UDP => dTTP (M00938)
- Proline degradation, proline => glutamate (M00970)
- Proline metabolism (M00972)
- Heme biosynthesis, bacteria, glutamyl-tRNA => coproporphyrin III => heme (M00926)
- UDP-GlcNAc biosynthesis, prokaryotes, Fru-6P => UDP-GlcNAc (M00909)
- Pyridoxal phosphate biosynthesis, R5P + glyceraldehyde-3P + glutamine => pyridoxal-P (M00916)
- UDP-MurNAc biosynthesis, Fru-6P => UDP-MurNAc (M00995)
- GDP-L-Fuc biosynthesis, GDP-Man => GDP-L-Fuc (M01016)
- PreQ1 biosynthesis, GTP => 7-Aminomethyl-7-deazaguanine (M00988)
- UDP-GlcA/GalA biosynthesis, UDP-Glc => UDP-GlcA => UDP-GalA (M00999)
